Phenylalanine, tyrosine and tryptophan biosynthesis in Salmonella paratyphi A (strain ATCC 9150 / SARB42)
Subsystem of Path2Models BMID000000141401, a genome-scale metabolic model of Salmonella paratyphi A (strain ATCC 9150 / SARB42). It holds 35 reactions and 45 genes.
The model assigns no subsystems; reactions are grouped by the KEGG pathway of their KEGG reaction, so a group may be only a fragment of its pathway. Arrows are two-way because the pipeline did not curate directions.

1. L-tyrosine:2-oxoglutarate aminotransferase (MNXR32524_i), EC 2.6.1.1, 2.6.1.5, 2.6.1.57, 2.6.1.9
   2-oxoglutarate + L-tyrosine zwitterion <-> 3-(4-hydroxyphenyl)pyruvate + L-glutamate  (intracellular)
   Genes: SPA1800 or SPA0798 or SPA4065

2. Prephenate:NAD+ oxidoreductase(decarboxylating) (MNXR4402_i), EC 1.3.1.12, 1.3.1.43, 1.3.1.52
   prephenate + NAD(+) <-> NADH(2-) + CO(2) + 3-(4-hydroxyphenyl)pyruvate  (intracellular)
   Genes: SPA2528 or MetaCyc_GH9O_3372_MONOMER

3. Prephenate:NADP+ oxidoreductase(decarboxylating) (MNXR4403_i), EC 1.3.1.13, 1.3.1.43
   CO(2) + 3-(4-hydroxyphenyl)pyruvate + NADPH <-> NADP(+) + prephenate  (intracellular)
   Genes: SPA2528 or MetaCyc_GH9O_3372_MONOMER

4. Shikimate:NADP+ 3-oxidoreductase (MNXR55917_i), EC 1.1.1.25, 1.1.1.282
   H(+) + NADPH + 3-Dehydroshikimate <-> NADP(+) + shikimate  (intracellular)
   Genes: SPA3268 or MetaCyc_GH9O_1971_MONOMER or MetaCyc_GH9O_4233_MONOMER or MetaCyc_GH9O_4790_MONOMER

5. L-quinate:NADP+ 3-oxidoreductase (MNXR8388_i), EC 1.1.1.282
   H(+) + (-)-3-dehydroquinate + NADPH <-> (-)-quinate + NADP(+)  (intracellular)
   Genes: MetaCyc_GH9O_1971_MONOMER

6. L-quinate:NAD+ 3-oxidoreductase (MNXR5878_i), EC 1.1.1.24, 1.1.1.282
   H(+) + NADH(2-) + (-)-3-dehydroquinate <-> (-)-quinate + NAD(+)  (intracellular)

7. L-phenylalanine:NAD+ oxidoreductase (deaminating) (MNXR7121_i), EC 1.4.1.20, 1.4.1.9
   H2O + NAD(+) + L-phenylalanine <-> H(+) + NADH(2-) + NH4(+) + keto-phenylpyruvate  (intracellular)
   Genes: SPA0798 or SPA1800 or SPA4065

8. shikimate:NAD+ 3-oxidoreductase (MNXR56274_i), EC 1.1.1.-, 1.1.1.25, 1.1.1.282
   H(+) + NADH(2-) + 3-Dehydroshikimate <-> shikimate + NAD(+)  (intracellular)
   Genes: SPA3268

9. ATP:shikimate 3-phosphotransferase (MNXR4842_i), EC 2.7.1.71
   H(+) + 3-phosphoshikimate + ADP <-> ATP + shikimate  (intracellular)
   Genes: SPA2335 or SPA3352 or MetaCyc_GH9O_3195_MONOMER

10. Shikimate:pyrroloquinoline-quinone 3-oxidoreductase (MNXR59365_i), EC 1.1.5.8, 1.1.99.25
   3-Dehydroshikimate + pyrroloquinoline quinol(3-) <-> pyrroloquinoline quinone + shikimate  (intracellular)
   Genes: SPA3268

11. chorismate pyruvate-lyase (amino-accepting; anthranilate-forming) (MNXR729_i), EC 4.1.3.27
   H(+) + anthranilate + H2O + pyruvate <-> NH4(+) + chorismate(2-)  (intracellular)
   Genes: SPA1153 or SPA1154

12. 5-O-(1-Carboxyvinyl)-3-phosphoshikimate phosphate-lyase (chorismate-forming) (MNXR1160_i), EC 4.2.3.5
   chorismate(2-) + phosphate <-> 5-O-(1-carboxylatovinyl)-3-phosphonatoshikimate  (intracellular)
   Genes: SPA0480 or MetaCyc_GH9O_584_MONOMER

13. Phosphoenolpyruvate:3-phosphoshikimate 5-O-(1-carboxyvinyl)-transferase (MNXR4464_i), EC 2.5.1.19
   3-phosphoshikimate + phosphoenolpyruvate <-> 5-O-(1-carboxylatovinyl)-3-phosphonatoshikimate + phosphate  (intracellular)
   Genes: SPA1820 or MetaCyc_GH9O_2535_MONOMER

14. Chorismate pyruvate-lyase (amino-accepting) (MNXR32743_i), EC 4.1.3.27
   H(+) + anthranilate + pyruvate + L-glutamate <-> chorismate(2-) + L-glutamine zwitterion  (intracellular)
   Genes: SPA1153 or SPA1154 or MetaCyc_GH9O_1519_MONOMER or MetaCyc_GH9O_5205_MONOMER

15. Chorismate pyruvatemutase (MNXR1159_i), EC 5.4.99.5
   chorismate(2-) <-> prephenate  (intracellular)
   Genes: SPA1577 or SPA2526 or SPA2528 or MetaCyc_GH9O_2086_MONOMER or MetaCyc_GH9O_3370_MONOMER or MetaCyc_GH9O_3372_MONOMER

16. prephenate hydro-lyase (decarboxylating; phenylpyruvate-forming) (MNXR4404_i), EC 1.3.1.12, 4.2.1.51, 4.2.1.91
   H(+) + prephenate <-> CO(2) + H2O + keto-phenylpyruvate  (intracellular)
   Genes: SPA1000 or SPA2526 or MetaCyc_GH9O_3370_MONOMER

17. 1-(2-Carboxyphenylamino)-1-deoxy-D-ribulose-5-phosphate carboxy-lyase(cyclizing) (MNXR3091_i), EC 4.1.1.48
   H(+) + 1-(2-carboxylatophenylamino)-1-deoxy-D-ribulose 5-phosphate(3-) <-> CO(2) + H2O + (1S,2R)-1-C-(indol-3-yl)glycerol 3-phosphate(2-)  (intracellular)
   Genes: SPA1152 or MetaCyc_GH9O_1517_MONOMER

18. L-serine hydro-lyase [adding 1-C-(indol-3-yl)glycerol 3-phosphate; L-tryptophan and glyceraldehyde-3-phosphate-forming] (MNXR5139_i), EC 4.2.1.20
   H2O + D-glyceraldehyde 3-phosphate + L-tryptophan zwitterion <-> L-serine + (1S,2R)-1-C-(indol-3-yl)glycerol 3-phosphate(2-)  (intracellular)
   Genes: SPA1150 or SPA1151 or MetaCyc_GH9O_1516_MONOMER

19. (1S,2R)-1-C-(indol-3-yl)glycerol 3-phosphate D-glyceraldehyde-3-phosphate-lyase (MNXR5141_i), EC 4.1.2.8, 4.2.1.20
   indole + D-glyceraldehyde 3-phosphate <-> (1S,2R)-1-C-(indol-3-yl)glycerol 3-phosphate(2-)  (intracellular)
   Genes: SPA1150 or MetaCyc_GH9O_1515_MONOMER or MetaCyc_GH9O_1516_MONOMER

20. L-serine hydro-lyase (adding indole; L-tryptophan-forming) (MNXR5140_i), EC 4.2.1.122, 4.2.1.20
   H2O + L-tryptophan zwitterion <-> indole + L-serine  (intracellular)
   Genes: SPA1151 or SPA1150 or MetaCyc_GH9O_1516_MONOMER

21. L-arogenate hydro-lyase (decarboxylating; L-phenylalanine-forming) (MNXR8552_i), EC 4.2.1.51, 4.2.1.91
   H(+) + L-arogenate(1-) <-> CO(2) + H2O + L-phenylalanine  (intracellular)
   Genes: SPA1000 or SPA2526

22. L-Phenylalanine:2-oxoglutarate aminotransferase (MNXR32168_i), EC 2.6.1.1, 2.6.1.24, 2.6.1.42, 2.6.1.5, 2.6.1.57, 2.6.1.58, 2.6.1.60, 2.6.1.7, 2.6.1.9
   2-oxoglutarate + L-phenylalanine <-> keto-phenylpyruvate + L-glutamate  (intracellular)
   Genes: SPA4065 or SPA0798 or SPA1800 or MetaCyc_GH9O_2512_MONOMER or MetaCyc_GH9O_5222_MONOMER

23. L-arogenate:2-oxoglutarate aminotransferase (MNXR33976_i), EC 2.6.1.79
   2-oxoglutarate + L-arogenate(1-) <-> prephenate + L-glutamate  (intracellular)
   Genes: SPA4065

24. L-arogenate:2-oxoglutarate aminotransferase (MNXR8691_i), EC 2.6.1.57, 2.6.1.78
   oxaloacetate + L-arogenate(1-) <-> L-aspartate(1-) + prephenate  (intracellular)
   Genes: SPA4065

25. L-Phenylalanine:oxygen oxidoreductase (deaminating) (MNXR10200_i), EC 1.4.3.2
   H2O + dioxygen + L-phenylalanine <-> NH4(+) + keto-phenylpyruvate + hydrogen peroxide  (intracellular)
   Genes: SPA0798 or SPA1800 or SPA4065

26. L-Tyrosine:oxygen oxidoreductase (deaminating) (MNXR14134_i), EC 1.4.3.2
   H(+) + H2O + dioxygen + L-tyrosine zwitterion <-> H(+) + NH4(+) + 3-(4-hydroxyphenyl)pyruvate + hydrogen peroxide  (intracellular)
   Genes: SPA0798 or SPA1800 or SPA4065

27. L-tyrosine:pyruvate aminotransferase (MNXR18726_i), EC 2.6.1.58
   pyruvate + L-tyrosine zwitterion <-> 3-(4-hydroxyphenyl)pyruvate + L-alanine zwitterion  (intracellular)
   Genes: SPA0798 or SPA1800 or SPA4065

28. L-phenylalanine:pyruvate aminotransferase (MNXR8072_i), EC 2.6.1.58
   pyruvate + L-phenylalanine <-> keto-phenylpyruvate + L-alanine zwitterion  (intracellular)
   Genes: SPA0798 or SPA1800 or SPA4065

29. Phosphoenolpyruvate:D-erythrose-4-phosphate C-(1-carboxyvinyl)transferase (phosphate hydrolysing, 2-carboxy-2-oxoethyl-forming) (MNXR1486_i), EC 2.5.1.54, 4.1.2.15
   H2O + D-erythrose 4-phosphate(2-) + phosphoenolpyruvate <-> 7-phospho-2-dehydro-3-deoxy-D-arabino-heptonate + phosphate  (intracellular)
   Genes: SPA1496 or SPA1983 or SPA2529 or MetaCyc_GH9O_1986_MONOMER or MetaCyc_GH9O_2760_MONOMER or MetaCyc_GH9O_3373_MONOMER

30. 2-Dehydro-3-deoxy-D-arabino-heptonate 7-phosphate phosphate-lyase (cyclyzing) (MNXR1594_i), EC 4.2.3.4, 4.6.1.3
   (-)-3-dehydroquinate + phosphate <-> 7-phospho-2-dehydro-3-deoxy-D-arabino-heptonate  (intracellular)
   Genes: SPA3351 or MetaCyc_GH9O_4327_MONOMER

31. N-(5-Phospho-D-ribosyl)anthranilate:pyrophosphate phosphoribosyl-transferase (MNXR55047_i), EC 2.4.2.18
   anthranilate + 5-phosphoribosyl diphosphate <-> diphosphate(3-) + N-(5-phosphonato-beta-D-ribosyl)anthranilate  (intracellular)
   Genes: SPA1153 or MetaCyc_GH9O_1518_MONOMER

32. N-(5-Phospho-beta-D-ribosyl)anthranilate ketol-isomerase (MNXR4422_i), EC 5.3.1.24
   N-(5-phosphonato-beta-D-ribosyl)anthranilate <-> 1-(2-carboxylatophenylamino)-1-deoxy-D-ribulose 5-phosphate(3-)  (intracellular)
   Genes: SPA1152 or MetaCyc_GH9O_1517_MONOMER

33. 3-Dehydroquinate hydro-lyase (MNXR55233_i), EC 4.2.1.10
   H2O + 3-Dehydroshikimate <-> (-)-3-dehydroquinate  (intracellular)
   Genes: SPA1493 or MetaCyc_GH9O_1972_MONOMER

34. 3-dehydroshikimate hydro-lyase (MNXR55234_i), EC 4.2.1.118
   3-Dehydroshikimate <-> H2O + 3,4-dihydroxybenzoate  (intracellular)

35. 2-oxopropanal:D-fructose 1,6-bisphosphate glycerone-phosphotransferase (MNXR20817_i), EC 2.2.1.11
   methylglyoxal + D-fructofuranose 1,6-bisphosphate(4-) <-> 1-deoxy-D-threo-hexo-2,5-diulose 6-phosphate + D-glyceraldehyde 3-phosphate  (intracellular)
   Genes: MetaCyc_GH9O_4688_MONOMER